A KEGG organism pathway
Organism: Halosimplex pelagicum (Prokaryotes > Archaea > Methanobacteriota > Halosimplex) (part 3 of 6)
Genes are placed on KEGG's reference pathway by orthology. The organism may not use every step.

## Reaction sequence 38 (genes listed for only part of it)
Step 5: 2,3,4,5-Tetrahydrodipicolinate <=> N-Succinyl-2-L-amino-6-oxoheptanedioate. Succinyl-CoA + 2,3,4,5-Tetrahydrodipicolinate + H2O <=> CoA + N-Succinyl-2-L-amino-6-oxoheptanedioate (R04365, EC 2.3.1.117). Catalysed by 2,3,4,5-tetrahydropyridine-2,6-dicarboxylate N-succinyltransferase: HZS54_09435.
Step 6: N-Succinyl-2-L-amino-6-oxoheptanedioate <=> N-Succinyl-LL-2,6-diaminoheptanedioate. Reaction R04475. No gene is listed for this step.
Step 7: N-Succinyl-LL-2,6-diaminoheptanedioate <=> LL-2,6-Diaminoheptanedioate. N-Succinyl-LL-2,6-diaminoheptanedioate + H2O <=> Succinate + LL-2,6-Diaminoheptanedioate (R02734, EC 3.5.1.18). Catalysed by succinyl-diaminopimelate desuccinylase: HZS54_09355.
Step 8: LL-2,6-Diaminoheptanedioate <=> meso-2,6-Diaminoheptanedioate. Reaction R02735. No gene is listed for this step.
Step 9: meso-2,6-Diaminoheptanedioate <=> L-Lysine. meso-2,6-Diaminoheptanedioate <=> L-Lysine + CO2 (R00451, EC 4.1.1.20). Catalysed by diaminopimelate decarboxylase: lysA (HZS54_09360).

## Reaction sequence 39 (genes listed for only part of it)
Step 1: L-Aspartate <=> 4-Phospho-L-aspartate. Reaction R00480 (HZS54_02390), as in step 1 of reaction sequence 11.
Step 2: 4-Phospho-L-aspartate <=> L-Aspartate 4-semialdehyde. Reaction R02291 (asd), as in step 2 of reaction sequence 11.
Step 3: L-Aspartate 4-semialdehyde <=> L-Homoserine. Reaction R01773 (HZS54_14890), as in step 3 of reaction sequence 11. Alternatively: Reaction R01775 (HZS54_14890), as in step 3 of reaction sequence 11.
Step 4: L-Homoserine <=> O-Succinyl-L-homoserine. Succinyl-CoA + L-Homoserine <=> CoA + O-Succinyl-L-homoserine (R01777, EC 2.3.1.46). Catalysed by homoserine O-acetyltransferase/O-succinyltransferase: metX (HZS54_24325).
Step 5: O-Succinyl-L-homoserine <=> L-Cystathionine. Reaction R03260. No gene is listed for this step.
Step 6: From the product of step 3: L-Homoserine <=> O-Phospho-L-homoserine. Reaction R01771 (HZS54_17215), as in step 4 of reaction sequence 11.
Step 7: O-Phospho-L-homoserine <=> L-Cystathionine. Reaction R13363. No gene is listed for this step.
Step 8: L-Cystathionine <=> L-Homocysteine. Reaction R01286. No gene is listed for this step.
Step 9: L-Homocysteine <=> L-Methionine. 5-Methyltetrahydropteroyltri-L-glutamate + L-Homocysteine <=> Tetrahydropteroyltri-L-glutamate + L-Methionine (R04405, EC 2.1.1.14). Catalysed by 5-methyltetrahydropteroyltriglutamate--homocysteine methyltransferase: HZS54_22370, HZS54_22375.

## Reaction sequence 40 (genes listed for only part of it)
Step 1: L-Glutamate <=> L-Glutamyl-tRNA(Glu). tRNA(Glu) + L-Glutamate + ATP <=> L-Glutamyl-tRNA(Glu) + Diphosphate + AMP (R05578, EC 6.1.1.17). Catalysed by glutamyl-tRNA synthetase: HZS54_23265.
Step 2: L-Glutamyl-tRNA(Glu) <=> (S)-4-Amino-5-oxopentanoate. L-Glutamyl-tRNA(Glu) + NADPH + H+ <=> (S)-4-Amino-5-oxopentanoate + tRNA(Glu) + NADP+ (R04109, EC 1.2.1.70). Catalysed by glutamyl-tRNA reductase: HZS54_21890.
Step 3: (S)-4-Amino-5-oxopentanoate <=> 5-Aminolevulinate. 5-Aminolevulinate <=> (S)-4-Amino-5-oxopentanoate (R02272, EC 5.4.3.8). Catalysed by glutamate-1-semialdehyde 2,1-aminomutase: HZS54_03160.
Step 4: 5-Aminolevulinate <=> Porphobilinogen. 2 5-Aminolevulinate <=> Porphobilinogen + 2 H2O (R00036, EC 4.2.1.24). Catalysed by porphobilinogen synthase: hemB (HZS54_03660).
Step 5: Porphobilinogen <=> Hydroxymethylbilane. 4 Porphobilinogen + H2O <=> Hydroxymethylbilane + 4 Ammonia (R00084, EC 2.5.1.61). Catalysed by hydroxymethylbilane synthase: hemC (HZS54_02350).
Step 6: Hydroxymethylbilane <=> Uroporphyrinogen III. Hydroxymethylbilane <=> Uroporphyrinogen III + H2O (R03165, EC 4.2.1.75). Catalysed by uroporphyrinogen-III synthase: HZS54_02340, HZS54_10925.
Step 7: Uroporphyrinogen III <=> Coproporphyrinogen III. Reaction R03197. No gene is listed for this step.
Step 8: Coproporphyrinogen III <=> Protoporphyrinogen IX. Reaction R03220 or R06895. No gene is listed for this step.
Step 9: Protoporphyrinogen IX <=> Protoporphyrin. Protoporphyrinogen IX + 3 Quinone <=> Protoporphyrin + 3 Hydroquinone (R09489, EC 1.3.5.3). Catalysed by menaquinone-dependent protoporphyrinogen oxidase: HZS54_19830.
Step 10: Protoporphyrin <=> Heme. Reaction R00310. No gene is listed for this step.

## Reaction sequence 41 (genes listed for only part of it)
Step 1: L-Glutamyl-tRNA(Glu) <=> (S)-4-Amino-5-oxopentanoate. Reaction R04109 (HZS54_21890), as in step 2 of reaction sequence 40.
Step 2: (S)-4-Amino-5-oxopentanoate <=> 5-Aminolevulinate. Reaction R02272 (HZS54_03160), as in step 3 of reaction sequence 40.
Step 3: 5-Aminolevulinate <=> Porphobilinogen. Reaction R00036 (hemB), as in step 4 of reaction sequence 40.
Step 4: Porphobilinogen <=> Hydroxymethylbilane. Reaction R00084 (hemC), as in step 5 of reaction sequence 40.
Step 5: Hydroxymethylbilane <=> Uroporphyrinogen III. Reaction R03165 (HZS54_02340, HZS54_10925), as in step 6 of reaction sequence 40.
Step 6: Uroporphyrinogen III <=> Precorrin 2. 2 S-Adenosyl-L-methionine + Uroporphyrinogen III <=> 2 S-Adenosyl-L-homocysteine + Precorrin 2 (R03194, EC 2.1.1.107). Catalysed by uroporphyrin-III C-methyltransferase: cobA (HZS54_02345).
Step 7: Precorrin 2 <=> Sirohydrochlorin. Precorrin 2 + NAD+ <=> Sirohydrochlorin + NADH + H+ (R03947, EC 1.3.1.76). Catalysed by precorrin-2 dehydrogenase: HZS54_21885.
Step 8: Sirohydrochlorin <=> Siroheme. Reaction R02864. No gene is listed for this step.

## Reaction sequence 42 (genes listed for only part of it)
Step 1: Chorismate <=> Isochorismate (R01717, EC 5.4.4.2). Catalysed by menaquinone-specific isochorismate synthase: HZS54_18755.
Step 2: Isochorismate <=> 2-Succinyl-5-enolpyruvyl-6-hydroxy-3-cyclohexene-1-carboxylate. Isochorismate + 2-Oxoglutarate <=> 2-Succinyl-5-enolpyruvyl-6-hydroxy-3-cyclohexene-1-carboxylate + CO2 (R08165, EC 2.2.1.9). Catalysed by 2-succinyl-5-enolpyruvyl-6-hydroxy-3-cyclohexene-1-carboxylate synthase: menD (HZS54_18760).
Step 3: 2-Succinyl-5-enolpyruvyl-6-hydroxy-3-cyclohexene-1-carboxylate <=> (1R,6R)-6-Hydroxy-2-succinylcyclohexa-2,4-diene-1-carboxylate. Reaction R08166. No gene is listed for this step.
Step 4: (1R,6R)-6-Hydroxy-2-succinylcyclohexa-2,4-diene-1-carboxylate <=> 2-Succinylbenzoate. 2-Succinylbenzoate + H2O <=> (1R,6R)-6-Hydroxy-2-succinylcyclohexa-2,4-diene-1-carboxylate (R04031, EC 4.2.1.113). Catalysed by o-succinylbenzoate synthase: menC (HZS54_18795).
Step 5: 2-Succinylbenzoate <=> 2-Succinylbenzoyl-CoA. ATP + 2-Succinylbenzoate + CoA <=> AMP + Diphosphate + 2-Succinylbenzoyl-CoA (R04030, EC 6.2.1.26). Catalysed by o-succinylbenzoate---CoA ligase: HZS54_18800.
Step 6: 2-Succinylbenzoyl-CoA <=> 1,4-Dihydroxy-2-naphthoyl-CoA. 2-Succinylbenzoyl-CoA <=> 1,4-Dihydroxy-2-naphthoyl-CoA + H2O (R07263, EC 4.1.3.36). Catalysed by naphthoate synthase: HZS54_18775.
Step 7: 1,4-Dihydroxy-2-naphthoyl-CoA <=> 1,4-Dihydroxy-2-naphthoate. Reaction R07262. No gene is listed for this step.
Step 8: 1,4-Dihydroxy-2-naphthoate + all-trans-Polyprenyl diphosphate <=> Demethylmenaquinol. all-trans-Polyprenyl diphosphate + 1,4-Dihydroxy-2-naphthoate <=> Demethylmenaquinol + Diphosphate + CO2 (R10757, EC 2.5.1.74). Catalysed by 1,4-dihydroxy-2-naphthoate polyprenyltransferase: HZS54_18790.
Step 9: Demethylmenaquinol <=> Menaquinol. Reaction R09736. No gene is listed for this step.

## Reaction sequence 43 (genes listed for only part of it)
Step 1: Cob(II)yrinate a,c diamide <=> Adenosyl cobyrinate a,c diamide. 2 ATP + 2 Cob(II)yrinate a,c diamide + [Reduced NADPH---hemoprotein reductase] <=> 2 Triphosphate + 2 Adenosyl cobyrinate a,c diamide + [Oxidized NADPH---hemoprotein reductase] (R12184, EC 2.5.1.17). Catalysed by cob(I)alamin adenosyltransferase: HZS54_24995; cob(I)alamin adenosyltransferase: HZS54_08480.
Step 2: Adenosyl cobyrinate a,c diamide <=> Adenosyl cobyrinate hexaamide. Adenosyl cobyrinate a,c diamide + 4 L-Glutamine + 4 ATP + 4 H2O <=> Adenosyl cobyrinate hexaamide + 4 L-Glutamate + 4 Orthophosphate + 4 ADP (R05225, EC 6.3.5.10). Catalysed by adenosylcobyric acid synthase: HZS54_08500.
Step 3: Adenosyl cobyrinate hexaamide <=> Adenosyl cobinamide. ATP + Adenosyl cobyrinate hexaamide + (R)-1-Aminopropan-2-ol <=> ADP + Orthophosphate + Adenosyl cobinamide (R07302, EC 6.3.1.10). Catalysed by adenosylcobinamide-phosphate synthase: HZS54_08450.
Step 4: Adenosyl cobinamide <=> Adenosyl cobinamide phosphate. Reaction R05221 or R06558. No gene is listed for this step.
  Alternative to steps 3-4: Adenosyl cobyrinate hexaamide <=> Adenosyl cobinamide phosphate. Adenosyl cobyrinate hexaamide + D-1-Aminopropan-2-ol O-phosphate + ATP <=> Adenosyl cobinamide phosphate + ADP + Orthophosphate (R06529, EC 6.3.1.10). Catalysed by adenosylcobinamide-phosphate synthase: HZS54_08450.
Step 5: Adenosyl cobinamide phosphate <=> Adenosine-GDP-cobinamide. Adenosyl cobinamide phosphate + GTP <=> Adenosine-GDP-cobinamide + Diphosphate (R05222, EC 2.7.7.62). Catalysed by adenosylcobinamide-phosphate guanylyltransferase: HZS54_08460.
Step 6: New starting compound: Dimethylbenzimidazole <=> N1-(5-Phospho-alpha-D-ribosyl)-5,6-dimethylbenzimidazole. Reaction R04148. No gene is listed for this step.
Step 7: N1-(5-Phospho-alpha-D-ribosyl)-5,6-dimethylbenzimidazole <=> alpha-Ribazole. Reaction R04594. No gene is listed for this step.
Step 8: Adenosine-GDP-cobinamide + alpha-Ribazole <=> Cobamide coenzyme. Cobamide coenzyme + GMP <=> Adenosine-GDP-cobinamide + alpha-Ribazole (R05223, EC 2.7.8.26). Catalysed by adenosylcobinamide-GDP ribazoletransferase: cobS (HZS54_08455).

## Reaction sequence 44 (genes listed for only part of it)
Step 1: GTP <=> 2,5-Diamino-6-(5-phospho-D-ribosylamino)pyrimidin-4(3H)-one. Reaction R00425. No gene is listed for this step.
Step 2: 2,5-Diamino-6-(5-phospho-D-ribosylamino)pyrimidin-4(3H)-one => 2,5-Diamino-6-(5-phospho-D-ribitylamino)pyrimidin-4(3H)-one. 2,5-Diamino-6-(5-phospho-D-ribosylamino)pyrimidin-4(3H)-one + NADH + H+ <=> 2,5-Diamino-6-(5-phospho-D-ribitylamino)pyrimidin-4(3H)-one + NAD+ (R09375, EC 1.1.1.302). Catalysed by 2,5-diamino-6-(ribosylamino)-4(3H)-pyrimidinone 5'-phosphate reductase: HZS54_20950. Alternatively: 2,5-Diamino-6-(5-phospho-D-ribosylamino)pyrimidin-4(3H)-one + NADPH + H+ <=> 2,5-Diamino-6-(5-phospho-D-ribitylamino)pyrimidin-4(3H)-one + NADP+ (R09376, EC 1.1.1.302). Catalysed by 2,5-diamino-6-(ribosylamino)-4(3H)-pyrimidinone 5'-phosphate reductase: HZS54_20950.
Step 3: 2,5-Diamino-6-(5-phospho-D-ribitylamino)pyrimidin-4(3H)-one <=> 5-Amino-6-(5'-phospho-D-ribitylamino)uracil. Reaction R09377. No gene is listed for this step.
Step 4: 5-Amino-6-(5'-phospho-D-ribitylamino)uracil <=> 5-Amino-6-(1-D-ribitylamino)uracil. 5-Amino-6-(5'-phospho-D-ribitylamino)uracil + H2O <=> 5-Amino-6-(1-D-ribitylamino)uracil + Orthophosphate (R07280, EC 3.1.3.104). Catalysed by FMN hydrolase / 5-amino-6-(5-phospho-D-ribitylamino)uracil phosphatase: HZS54_16555.
Step 5: New starting compound: D-Ribulose 5-phosphate <=> L-3,4-Dihydroxybutan-2-one 4-phosphate. D-Ribulose 5-phosphate <=> L-3,4-Dihydroxybutan-2-one 4-phosphate + Formate (R07281, EC 4.1.99.12). Catalysed by 3,4-dihydroxy 2-butanone 4-phosphate synthase: ribB (HZS54_01920).
Step 6: 5-Amino-6-(1-D-ribitylamino)uracil + L-3,4-Dihydroxybutan-2-one 4-phosphate <=> 6,7-Dimethyl-8-(D-ribityl)lumazine. 5-Amino-6-(1-D-ribitylamino)uracil + L-3,4-Dihydroxybutan-2-one 4-phosphate <=> 6,7-Dimethyl-8-(D-ribityl)lumazine + 2 H2O + Orthophosphate (R04457, EC 2.5.1.78). Catalysed by 6,7-dimethyl-8-ribityllumazine synthase: HZS54_07955, HZS54_14575.
Step 7: 6,7-Dimethyl-8-(D-ribityl)lumazine <=> Riboflavin. 2 6,7-Dimethyl-8-(D-ribityl)lumazine <=> Riboflavin + 5-Amino-6-(1-D-ribitylamino)uracil (R00066, EC 2.5.1.9). Catalysed by riboflavin synthase: HZS54_00585.
Step 8: Riboflavin <=> FMN. Reaction R00549. No gene is listed for this step.
Step 9: FMN <=> FAD. ATP + FMN <=> Diphosphate + FAD (R00161, EC 2.7.7.2). Catalysed by FAD synthetase: HZS54_14590.

## Reaction sequence 45 (genes listed for only part of it)
Step 1: Phosphoenolpyruvate + D-Erythrose 4-phosphate <=> 2-Dehydro-3-deoxy-D-arabino-heptonate 7-phosphate. Reaction R01826. No gene is listed for this step.
Step 2: 2-Dehydro-3-deoxy-D-arabino-heptonate 7-phosphate <=> 3-Dehydroquinate. Reaction R03083. No gene is listed for this step.
Step 3: 3-Dehydroquinate <=> 3-Dehydroshikimate. 3-Dehydroquinate <=> 3-Dehydroshikimate + H2O (R03084, EC 4.2.1.10). Catalysed by 3-dehydroquinate dehydratase I: HZS54_13435.
Step 4: 3-Dehydroshikimate <=> Shikimate. Shikimate + NADP+ <=> 3-Dehydroshikimate + NADPH + H+ (R02413, EC 1.1.1.25). Catalysed by shikimate dehydrogenase: HZS54_00960.
Step 5: Shikimate <=> Shikimate 3-phosphate. ATP + Shikimate <=> ADP + Shikimate 3-phosphate (R02412, EC 2.7.1.71). Catalysed by shikimate kinase: HZS54_18950.
Step 6: Shikimate 3-phosphate <=> 5-O-(1-Carboxyvinyl)-3-phosphoshikimate. Phosphoenolpyruvate + Shikimate 3-phosphate <=> Orthophosphate + 5-O-(1-Carboxyvinyl)-3-phosphoshikimate (R03460, EC 2.5.1.19). Catalysed by 3-phosphoshikimate 1-carboxyvinyltransferase: aroA (HZS54_17465).
Step 7: 5-O-(1-Carboxyvinyl)-3-phosphoshikimate <=> Chorismate. 5-O-(1-Carboxyvinyl)-3-phosphoshikimate <=> Chorismate + Orthophosphate (R01714, EC 4.2.3.5). Catalysed by chorismate synthase: aroC (HZS54_17450).

## Reaction sequence 46
Step 1: L-Aspartate <=> Iminoaspartate. L-Aspartate + Oxygen <=> Iminoaspartate + Hydrogen peroxide (R00481, EC 1.4.3.16). Catalysed by L-aspartate oxidase: HZS54_01220.
Step 2: Iminoaspartate <=> Quinolinate. Quinolinate + 2 H2O + Orthophosphate <=> Iminoaspartate + Glycerone phosphate (R04292, EC 2.5.1.72). Catalysed by quinolinate synthase: nadA (HZS54_01225).
Step 3: Quinolinate <=> Nicotinate D-ribonucleotide. Nicotinate D-ribonucleotide + Diphosphate + CO2 <=> Quinolinate + 5-Phospho-alpha-D-ribose 1-diphosphate (R03348, EC 2.4.2.19). Catalysed by nicotinate-nucleotide pyrophosphorylase (carboxylating): nadC (HZS54_01215).
Step 4: Nicotinate D-ribonucleotide <=> Deamino-NAD+. ATP + Nicotinate D-ribonucleotide <=> Diphosphate + Deamino-NAD+ (R03005, EC 2.7.7.1). Catalysed by nicotinamide-nucleotide adenylyltransferase: HZS54_13795.
Step 5: Deamino-NAD+ <=> NAD+. ATP + Deamino-NAD+ + Ammonia <=> AMP + Diphosphate + NAD+ (R00189, EC 6.3.1.5). Catalysed by NAD+ synthase: HZS54_05125, nadE (HZS54_09000), HZS54_25980.

## Reaction sequence 47
Step 1: Nitrate <=> Nitrite. Reaction R00798 (HZS54_15595, HZS54_15630, HZS54_15590, HZS54_15635, HZS54_01865), as in step 1 of reaction sequence 33.
Step 2: Nitrite <=> Nitric oxide. Nitric oxide + H2O + Ferricytochrome c <=> Nitrite + Ferrocytochrome c + H+ (R00783, EC 1.7.2.1). Catalysed by nitrite reductase (NO-forming): nirK (HZS54_04105). Alternatively: Nitric oxide + H2O + Oxidized azurin <=> Nitrite + Reduced azurin + H+ (R00785, EC 1.7.2.1). Catalysed by nitrite reductase (NO-forming): nirK.
Step 3: Nitric oxide <=> Nitrous oxide. 2 Nitric oxide + 2 Ferrocytochrome c + 2 H+ <=> Nitrous oxide + 2 Ferricytochrome c + H2O (R00294, EC 1.7.2.5). Catalysed by nitric oxide reductase subunit B: HZS54_24475.
Step 4: Nitrous oxide <=> Nitrogen. Nitrogen + 2 Ferricytochrome c + H2O <=> Nitrous oxide + 2 Ferrocytochrome c + 2 H+ (R02804, EC 1.7.2.4). Catalysed by nitrous-oxide reductase: HZS54_21460.

## Reaction sequence 48 (genes listed for only part of it)
Step 1: Oxaloacetate + Propanoyl-CoA <=> 2-Methylcitrate. 2-Methylcitrate + CoA <=> Propanoyl-CoA + Oxaloacetate + H2O (R00931, EC 2.3.3.5). Catalysed by 2-methylcitrate synthase: HZS54_04010.
Step 2: 2-Methylcitrate <=> 2-Methyl-trans-aconitate. Reaction R11263. No gene is listed for this step.
Step 3: 2-Methyl-trans-aconitate <=> (Z)-But-2-ene-1,2,3-tricarboxylate. Reaction R11264. No gene is listed for this step.
Step 4: (Z)-But-2-ene-1,2,3-tricarboxylate <=> (2S,3R)-3-Hydroxybutane-1,2,3-tricarboxylate. (2S,3R)-3-Hydroxybutane-1,2,3-tricarboxylate <=> (Z)-But-2-ene-1,2,3-tricarboxylate + H2O (R04425, EC 4.2.1.99). Catalysed by aconitate hydratase A / 2-methylisocitrate dehydratase: HZS54_00490.
Step 5: (2S,3R)-3-Hydroxybutane-1,2,3-tricarboxylate <=> Succinate. Reaction R00409. No gene is listed for this step.
Step 6: Succinate <=> Fumarate. Reaction R02164 (HZS54_21255, HZS54_21260, sdhC, HZS54_21265), as in step 8 of reaction sequence 1.
Step 7: Fumarate <=> (S)-Malate. Reaction R01082 (HZS54_00810), as in step 9 of reaction sequence 1.
Step 8: (S)-Malate <=> Oxaloacetate. Reaction R00342 (HZS54_03735), as in step 10 of reaction sequence 1.

## Reaction sequence 49 (genes listed for only part of it)
Step 1: L-2-Aminoadipate <=> LysW-gamma-L-alpha-aminoadipate. Reaction R09775. No gene is listed for this step.
Step 2: LysW-gamma-L-alpha-aminoadipate <=> LysW-gamma-L-alpha-aminoadipyl 6-phosphate. LysW-gamma-L-alpha-aminoadipate + ATP <=> LysW-gamma-L-alpha-aminoadipyl 6-phosphate + ADP (R09776, EC 2.7.2.17). Catalysed by [amino group carrier protein]-L-2-aminoadipate/L-glutamate 6-kinase: HZS54_04335.
Step 3: LysW-gamma-L-alpha-aminoadipyl 6-phosphate <=> LysW-gamma-L-alpha-aminoadipate 6-semialdehyde. LysW-gamma-L-alpha-aminoadipyl 6-phosphate + NADPH + H+ <=> LysW-gamma-L-alpha-aminoadipate 6-semialdehyde + NADP+ + Orthophosphate (R09777, EC 1.2.1.103). Catalysed by [amino group carrier protein]-6-phospho-L-2-aminoadipate/5-phospho-L-glutamate reductase: HZS54_04330.
Step 4: LysW-gamma-L-alpha-aminoadipate 6-semialdehyde <=> LysW-gamma-L-lysine. LysW-gamma-L-alpha-aminoadipate 6-semialdehyde + L-Glutamate <=> LysW-gamma-L-lysine + 2-Oxoglutarate (R09778, EC 2.6.1.118). Catalysed by [amino-group carrier protein]-gamma-(L-lysyl/L-ornithyl)-L-glutamate aminotransferase: HZS54_04340, HZS54_10875.
Step 5: LysW-gamma-L-lysine <=> L-Lysine. LysW-gamma-L-lysine + H2O <=> L-Lysine + alpha-Aminoadipate carrier protein LysW (R09779, EC 3.5.1.130). Catalysed by [amino group carrier protein]-lysine/ornithine hydrolase: HZS54_04345.

## Reaction sequence 50 (genes listed for only part of it)
Step 1: Uracil <=> 5,6-Dihydrouracil. Reaction R00978 or R00977. No gene is listed for this step.
Step 2: 5,6-Dihydrouracil <=> 3-Ureidopropionate. 5,6-Dihydrouracil + H2O <=> 3-Ureidopropionate (R02269, EC 3.5.2.2). Catalysed by dihydropyrimidinase: HZS54_24035.
Step 3: 3-Ureidopropionate <=> beta-Alanine. 3-Ureidopropionate + H2O <=> beta-Alanine + CO2 + Ammonia (R00905, EC 3.5.1.6). Catalysed by beta-ureidopropionase / N-carbamoyl-L-amino-acid hydrolase: HZS54_24040.
Step 4: New starting compound: Thymine <=> (R)-5,6-Dihydrothymine. Reaction R01415 or R11026. No gene is listed for this step.
Step 5: (R)-5,6-Dihydrothymine <=> (R)-3-Ureidoisobutyrate. (R)-5,6-Dihydrothymine + H2O <=> (R)-3-Ureidoisobutyrate (R03055, EC 3.5.2.2). Catalysed by dihydropyrimidinase: HZS54_24035.
Step 6: (R)-3-Ureidoisobutyrate <=> (R)-3-Amino-2-methylpropanoate. (R)-3-Ureidoisobutyrate + H2O <=> (R)-3-Amino-2-methylpropanoate + CO2 + Ammonia (R04666, EC 3.5.1.6). Catalysed by beta-ureidopropionase / N-carbamoyl-L-amino-acid hydrolase: HZS54_24040.

## Reaction sequence 51 (genes listed for only part of it)
Step 1: IMP <=> Xanthosine 5'-phosphate. IMP + NAD+ + H2O <=> Xanthosine 5'-phosphate + NADH + H+ (R01130, EC 1.1.1.205). Catalysed by IMP dehydrogenase: guaB (HZS54_17835), HZS54_24085.
Step 2: Xanthosine 5'-phosphate <=> GMP. ATP + Xanthosine 5'-phosphate + Ammonia <=> AMP + Diphosphate + GMP (R01230, EC 6.3.5.2). Catalysed by GMP synthase (glutamine-hydrolysing): HZS54_01810, guaA (HZS54_17395). Alternatively: ATP + Xanthosine 5'-phosphate + L-Glutamine + H2O <=> AMP + Diphosphate + GMP + L-Glutamate (R01231, EC 6.3.5.2). Catalysed by GMP synthase (glutamine-hydrolysing): HZS54_01810, guaA.
Step 3: GMP <=> GDP. Reaction R00332. No gene is listed for this step.
Step 4: GDP <=> GTP. ATP + GDP <=> ADP + GTP (R00330, EC 2.7.4.6). Catalysed by nucleoside-diphosphate kinase: ndk.

## Reaction sequence 52 (genes listed for only part of it)
Step 1: D-Glucuronate <=> D-Fructuronate (R01482, EC 5.3.1.12). Catalysed by glucuronate isomerase: uxaC (HZS54_19455).
Step 2: D-Fructuronate <=> D-Mannonate. Reaction R02454. No gene is listed for this step.
Step 3: D-Mannonate <=> 2-Dehydro-3-deoxy-D-gluconate. D-Mannonate <=> 2-Dehydro-3-deoxy-D-gluconate + H2O (R05606, EC 4.2.1.8). Catalysed by mannonate dehydratase: HZS54_10570, HZS54_19435, HZS54_19840.
Step 4: 2-Dehydro-3-deoxy-D-gluconate <=> 2-Dehydro-3-deoxy-6-phospho-D-gluconate. Reaction R01541 (HZS54_19260, HZS54_25345), as in step 2 of reaction sequence 13.
Step 5: 2-Dehydro-3-deoxy-6-phospho-D-gluconate <=> Pyruvate + D-Glyceraldehyde 3-phosphate. Reaction R05605 (HZS54_07400), as in step 3 of reaction sequence 13.

## Reaction sequence 53 (genes listed for only part of it)
Step 1: D-Galacturonate <=> D-Tagaturonate (R01983, EC 5.3.1.12). Catalysed by glucuronate isomerase: uxaC.
Step 2: D-Tagaturonate <=> D-Altronate. Reaction R02555. No gene is listed for this step.
Step 3: D-Altronate <=> 2-Dehydro-3-deoxy-D-gluconate. D-Altronate <=> 2-Dehydro-3-deoxy-D-gluconate + H2O (R01540, EC 4.2.1.7). Catalysed by altronate dehydratase small subunit: HZS54_22635; altronate dehydratase large subunit: HZS54_22630, HZS54_22640.
Step 4: 2-Dehydro-3-deoxy-D-gluconate <=> 2-Dehydro-3-deoxy-6-phospho-D-gluconate. Reaction R01541 (HZS54_19260, HZS54_25345), as in step 2 of reaction sequence 13.
Step 5: 2-Dehydro-3-deoxy-6-phospho-D-gluconate <=> Pyruvate + D-Glyceraldehyde 3-phosphate. Reaction R05605 (HZS54_07400), as in step 3 of reaction sequence 13.

## Reaction sequence 54 (genes listed for only part of it)
Step 1: GTP <=> (8S)-3',8-Cyclo-7,8-dihydroguanosine 5'-triphosphate. GTP + S-Adenosyl-L-methionine + Reduced acceptor <=> (8S)-3',8-Cyclo-7,8-dihydroguanosine 5'-triphosphate + 5'-Deoxyadenosine + L-Methionine + Acceptor (R09394, EC 4.1.99.22). Catalysed by GTP 3',8-cyclase: moaA (HZS54_23150).
Step 2: (8S)-3',8-Cyclo-7,8-dihydroguanosine 5'-triphosphate <=> Precursor Z. (8S)-3',8-Cyclo-7,8-dihydroguanosine 5'-triphosphate + H2O <=> Precursor Z + Diphosphate (R11372, EC 4.6.1.17). Catalysed by cyclic pyranopterin monophosphate synthase: moaC (HZS54_15065).
Step 3: Precursor Z <=> Molybdopterin. Precursor Z + 2 Thiocarboxy-[sulfur-carrier protein] <=> Molybdopterin + 2 Sulfur-carrier protein (R09395, EC 2.8.1.12). Catalysed by molybdopterin synthase catalytic subunit: HZS54_15685.
Step 4: Molybdopterin <=> Adenylated molybdopterin. Reaction R09726. No gene is listed for this step.
Step 5: Adenylated molybdopterin <=> Molybdoenzyme molybdenum cofactor. Adenylated molybdopterin + Molybdate <=> Molybdoenzyme molybdenum cofactor + AMP + H2O (R09735, EC 2.10.1.1). Catalysed by molybdopterin molybdotransferase: HZS54_15670, HZS54_21825, HZS54_21830.

## Reaction sequence 55
Step 1: Chorismate <=> Prephenate (R01715, EC 5.4.99.5). Catalysed by chorismate mutase: HZS54_18955.
Step 2: Prephenate <=> Phenylpyruvate. Prephenate <=> Phenylpyruvate + H2O + CO2 (R01373, EC 4.2.1.51). Catalysed by prephenate dehydratase: pheA (HZS54_04955).
Step 3: Phenylpyruvate <=> L-Phenylalanine. L-Phenylalanine + 2-Oxoglutarate <=> Phenylpyruvate + L-Glutamate (R00694, EC 2.6.1.1, 2.6.1.9). Catalysed by aspartate aminotransferase: HZS54_01070, HZS54_14580, HZS54_24285; histidinol-phosphate aminotransferase: HZS54_18340.

## Reaction sequence 56 (genes listed for only part of it)
Step 1: L-Glutamate <=> 4-Aminobutanoate. Reaction R00261. No gene is listed for this step.
Step 2: 4-Aminobutanoate <=> Succinate semialdehyde. 4-Aminobutanoate + 2-Oxoglutarate <=> Succinate semialdehyde + L-Glutamate (R01648, EC 2.6.1.19). Catalysed by 4-aminobutyrate aminotransferase: HZS54_20980.
Step 3: Succinate semialdehyde <=> Succinate. Succinate semialdehyde + NAD+ + H2O <=> Succinate + NADH + H+ (R00713, EC 1.2.1.16). Catalysed by succinate-semialdehyde dehydrogenase / glutarate-semialdehyde dehydrogenase: HZS54_19600. Alternatively: Succinate semialdehyde + NADP+ + H2O <=> Succinate + NADPH + H+ (R00714, EC 1.2.1.16, 1.2.1.79). Catalysed by succinate-semialdehyde dehydrogenase / glutarate-semialdehyde dehydrogenase: HZS54_19600.

## Reaction sequence 57 (genes listed for only part of it)
Step 1: L-Methionine <=> S-Adenosyl-L-methionine. Orthophosphate + Diphosphate + S-Adenosyl-L-methionine <=> ATP + L-Methionine + H2O (R00177, EC 2.5.1.6). Catalysed by S-adenosylmethionine synthetase: HZS54_21505.
Step 2: S-Adenosyl-L-methionine <=> S-Adenosyl-L-homocysteine. S-Adenosyl-L-methionine + DNA cytosine <=> S-Adenosyl-L-homocysteine + 5-Methylcytosine in DNA (R04858, EC 2.1.1.37). Catalysed by DNA (cytosine-5)-methyltransferase 1: HZS54_12550.
Step 3: S-Adenosyl-L-homocysteine <=> L-Homocysteine. S-Adenosyl-L-homocysteine + H2O <=> Adenosine + L-Homocysteine (R00192, EC 3.13.2.1). Catalysed by adenosylhomocysteinase: HZS54_03540.
Step 4: L-Serine + L-Homocysteine <=> L-Cystathionine. Reaction R01290. No gene is listed for this step.

## Reaction sequence 58 (genes listed for only part of it)
Step 1: L-Arginine <=> Agmatine. L-Arginine <=> Agmatine + CO2 (R00566, EC 4.1.1.19). Catalysed by arginine decarboxylase: HZS54_05130.
Step 2: Agmatine <=> Putrescine. Agmatine + H2O <=> Putrescine + Urea (R01157, EC 3.5.3.11). Catalysed by agmatinase: speB (HZS54_21800).
Step 3: New starting compound: S-Adenosyl-L-methionine <=> S-Adenosylmethioninamine. Reaction R00178. No gene is listed for this step.
Step 4: S-Adenosylmethioninamine + Putrescine <=> Spermidine. S-Adenosylmethioninamine + Putrescine <=> 5'-Methylthioadenosine + Spermidine (R01920, EC 2.5.1.16). Catalysed by spermidine synthase: HZS54_07430.

## Reaction sequence 59 (genes listed for only part of it)
Step 1: Tetrahydrofolate <=> 5,10-Methylenetetrahydrofolate. 5,10-Methylenetetrahydrofolate + Glycine + H2O <=> Tetrahydrofolate + L-Serine (R00945, EC 2.1.2.1). Catalysed by glycine hydroxymethyltransferase: HZS54_21860.
Step 2: 5,10-Methylenetetrahydrofolate <=> 5,10-Methenyltetrahydrofolate. 5,10-Methylenetetrahydrofolate + NADP+ <=> 5,10-Methenyltetrahydrofolate + NADPH (R01220, EC 1.5.1.5). Catalysed by methylenetetrahydrofolate dehydrogenase (NADP+) / methenyltetrahydrofolate cyclohydrolase: folD (HZS54_21005).
Step 3: 5,10-Methenyltetrahydrofolate <=> 10-Formyltetrahydrofolate. 5,10-Methenyltetrahydrofolate + H2O <=> 10-Formyltetrahydrofolate + H+ (R01655, EC 3.5.4.9). Catalysed by methylenetetrahydrofolate dehydrogenase (NADP+) / methenyltetrahydrofolate cyclohydrolase: folD.
Step 4: 10-Formyltetrahydrofolate <=> Tetrahydrofolate. Reaction R00943. No gene is listed for this step.

## Reaction sequence 60 (genes listed for only part of it)
Step 1: beta-D-Glucose 6-phosphate <=> D-Glucono-1,5-lactone 6-phosphate. beta-D-Glucose 6-phosphate + NAD+ <=> D-Glucono-1,5-lactone 6-phosphate + NADH + H+ (R10907, EC 1.1.1.388). Catalysed by NAD+ dependent glucose-6-phosphate dehydrogenase: HZS54_00365, HZS54_10485, HZS54_25135.
Step 2: D-Glucono-1,5-lactone 6-phosphate <=> 6-Phospho-D-gluconate. Reaction R02035. No gene is listed for this step.
Step 3: 6-Phospho-D-gluconate <=> D-Ribulose 5-phosphate. 6-Phospho-D-gluconate + NADP+ <=> D-Ribulose 5-phosphate + CO2 + NADPH + H+ (R01528, EC 1.1.1.44). Catalysed by 6-phosphogluconate dehydrogenase: gnd (HZS54_07150). Alternatively: 6-Phospho-D-gluconate + NAD+ <=> D-Ribulose 5-phosphate + CO2 + NADH + H+ (R10221, EC 1.1.1.343). Catalysed by 6-phosphogluconate dehydrogenase: gnd.

## Reaction sequence 61 (genes listed for only part of it)
Step 1: Betaine <=> N,N-Dimethylglycine. Reaction R13016. No gene is listed for this step.
Step 2: N,N-Dimethylglycine <=> Sarcosine. Reaction R01564 or R01565 or R13028. No gene is listed for this step.
Step 3: Sarcosine <=> Glycine. Sarcosine + H2O + Oxygen <=> Glycine + Formaldehyde + Hydrogen peroxide (R00610, EC 1.5.3.1). Catalysed by sarcosine oxidase: solA (HZS54_22030).
Step 4: Glycine <=> L-Serine. Reaction R00945 (HZS54_21860), as in step 1 of reaction sequence 59.
Step 5: L-Serine <=> Pyruvate. L-Serine <=> Pyruvate + Ammonia (R00220, EC 4.3.1.19). Catalysed by threonine dehydratase: HZS54_03980, HZS54_06930.

## Reaction sequence 62 (genes listed for only part of it)
Step 1: 5-(2-Hydroxyethyl)-4-methylthiazole <=> 4-Methyl-5-(2-phosphooxyethyl)thiazole. Reaction R04448. No gene is listed for this step.
Step 2: New starting compound: 4-Amino-5-hydroxymethyl-2-methylpyrimidine <=> 4-Amino-2-methyl-5-(phosphooxymethyl)pyrimidine. ATP + 4-Amino-5-hydroxymethyl-2-methylpyrimidine <=> ADP + 4-Amino-2-methyl-5-(phosphooxymethyl)pyrimidine (R03471, EC 2.7.1.49). Catalysed by hydroxymethylpyrimidine kinase / phosphomethylpyrimidine kinase / thiamine-phosphate diphosphorylase: thiD.
Step 3: 4-Amino-2-methyl-5-(phosphooxymethyl)pyrimidine <=> 4-Amino-5-hydroxymethyl-2-methylpyrimidine diphosphate. Reaction R04509 (thiD), as in step 4 of reaction sequence 20.

This pathway is Metabolic pathways - Halosimplex pelagicum.
KEGG pathway hpel01100
